A KEGG organism pathway
Organism: Leishmania enriettii (Eukaryotes > Protists > Euglenozoa > Kinetoplasts) (part 1 of 2)
Derived from the reference map by orthology, which does not show that the pathway is active here.

Reaction sequence 1
1. L-Serine <=> O-Acetyl-L-serine. L-Serine + Acetyl-CoA <=> O-Acetyl-L-serine + CoA (R00586, EC 2.3.1.30). Catalysed by serine O-acetyltransferase: CUR178_01583 (94168862).
2. O-Acetyl-L-serine + Hydrogen sulfide <=> L-Cysteine. O-Acetyl-L-serine + Hydrogen sulfide <=> L-Cysteine + Acetate (R00897, EC 2.5.1.47). Catalysed by cysteine synthase: CUR178_00385 (94167680).

Reaction sequence 2 (genes listed for only part of it)
1. trans,trans-Farnesyl diphosphate <=> Presqualene diphosphate. 2 trans,trans-Farnesyl diphosphate <=> Diphosphate + Presqualene diphosphate (R00702, EC 2.5.1.21). Catalysed by farnesyl-diphosphate farnesyltransferase: CUR178_02866 (94170120).
2. Presqualene diphosphate <=> Squalene. Presqualene diphosphate + NADPH + H+ <=> Diphosphate + Squalene + NADP+ (R02872, EC 2.5.1.21). Catalysed by farnesyl-diphosphate farnesyltransferase: CUR178_02866.
3. Squalene <=> (S)-2,3-Epoxysqualene. Squalene + Oxygen + [Reduced NADPH---hemoprotein reductase] <=> (S)-2,3-Epoxysqualene + [Oxidized NADPH---hemoprotein reductase] + H2O (R02874, EC 1.14.14.17). Catalysed by squalene monooxygenase: CUR178_07871 (94175017).
4. (S)-2,3-Epoxysqualene <=> Lanosterol (R03199, EC 5.4.99.7). Catalysed by lanosterol synthase: CUR178_07501 (94174652).
5. Lanosterol <=> 4,4-Dimethyl-5alpha-cholesta-8,14,24-trien-3beta-ol. Lanosterol + 3 [Reduced NADPH---hemoprotein reductase] + 3 Oxygen <=> 4,4-Dimethyl-5alpha-cholesta-8,14,24-trien-3beta-ol + Formate + 3 [Oxidized NADPH---hemoprotein reductase] + 4 H2O (R05640, EC 1.14.14.154). Catalysed by sterol 14alpha-demethylase: CUR178_06940 (94174100).
6. 4,4-Dimethyl-5alpha-cholesta-8,14,24-trien-3beta-ol <=> 14-Demethyllanosterol. 14-Demethyllanosterol + NADP+ <=> 4,4-Dimethyl-5alpha-cholesta-8,14,24-trien-3beta-ol + NADPH + H+ (R05639, EC 1.3.1.70). Catalysed by Delta14-sterol reductase: CUR178_02364 (94169634).
7. 14-Demethyllanosterol <=> 4alpha-Methylzymosterol-4-carboxylate. Reaction R07509. No gene is listed for this step.
8. 4alpha-Methylzymosterol-4-carboxylate <=> 3-Keto-4-methylzymosterol. Reaction R07494. No gene is listed for this step.
9. 3-Keto-4-methylzymosterol <=> 4alpha-Methylzymosterol. Reaction R07495. No gene is listed for this step.
10. 4alpha-Methylzymosterol <=> 4alpha-Carboxy-5alpha-cholesta-8,24-dien-3beta-ol. Reaction R12403. No gene is listed for this step.
11. 4alpha-Carboxy-5alpha-cholesta-8,24-dien-3beta-ol <=> Zymosterone. Reaction R12404. No gene is listed for this step.
12. Zymosterone <=> Zymosterol. Reaction R12405. No gene is listed for this step.
13. Zymosterol <=> Fecosterol. S-Adenosyl-L-methionine + Zymosterol <=> S-Adenosyl-L-homocysteine + Fecosterol (R04427, EC 2.1.1.41). Catalysed by sterol 24-C-methyltransferase: CUR178_00251 (94167552).
14. Fecosterol <=> Episterol (R07497). Catalysed by C-8 sterol isomerase: CUR178_04272 (94171492).
15. Episterol <=> 5-Dehydroepisterol. Episterol + 2 Ferrocytochrome b5 + Oxygen + 2 H+ <=> 5-Dehydroepisterol + 2 Ferricytochrome b5 + 2 H2O (R07491, EC 1.14.19.20). Catalysed by Delta7-sterol 5-desaturase: CUR178_05547 (94172746).
16. 5-Dehydroepisterol <=> Ergosta-5,7,22,24(28)-tetraen-3beta-ol. Reaction R07506. No gene is listed for this step.
17. Ergosta-5,7,22,24(28)-tetraen-3beta-ol <=> Ergosterol. Ergosterol + NADP+ <=> Ergosta-5,7,22,24(28)-tetraen-3beta-ol + NADPH + H+ (R05641, EC 1.3.1.71). Catalysed by Delta24(24(1))-sterol reductase: CUR178_01826 (94169103).
18. Ergosterol => Vitamin D2. Ergosterol + hn <=> Vitamin D2 (R03677). Non-enzymatic.

Reaction sequence 3 (genes listed for only part of it)
1. Acetyl-CoA <=> Acetoacetyl-CoA. 2 Acetyl-CoA <=> CoA + Acetoacetyl-CoA (R00238, EC 2.3.1.16). Catalysed by acetyl-CoA acyltransferase: CUR178_02725 (94169987), CUR178_05456 (94172655).
2. Acetoacetyl-CoA + Acetyl-CoA <=> (S)-3-Hydroxy-3-methylglutaryl-CoA. Reaction R01978. No gene is listed for this step.
3. (S)-3-Hydroxy-3-methylglutaryl-CoA <=> (R)-Mevalonate. (R)-Mevalonate + CoA + 2 NADP+ <=> (S)-3-Hydroxy-3-methylglutaryl-CoA + 2 NADPH + 2 H+ (R02082, EC 1.1.1.34). Catalysed by hydroxymethylglutaryl-CoA reductase (NADPH): CUR178_03233 (94170479).
4. (R)-Mevalonate <=> (R)-5-Phosphomevalonate. ATP + (R)-Mevalonate <=> ADP + (R)-5-Phosphomevalonate (R02245, EC 2.7.1.36). Catalysed by mevalonate kinase: CUR178_02599 (94169864).
5. (R)-5-Phosphomevalonate <=> (R)-5-Diphosphomevalonate. ATP + (R)-5-Phosphomevalonate <=> ADP + (R)-5-Diphosphomevalonate (R03245, EC 2.7.4.2). Catalysed by phosphomevalonate kinase: CUR178_06820 (94173984).
6. (R)-5-Diphosphomevalonate <=> Isopentenyl diphosphate. ATP + (R)-5-Diphosphomevalonate <=> ADP + Orthophosphate + Isopentenyl diphosphate + CO2 (R01121, EC 4.1.1.33). Catalysed by diphosphomevalonate decarboxylase: CUR178_06963 (94174123).
7. Isopentenyl diphosphate <=> Dimethylallyl diphosphate (R01123, EC 5.3.3.2). Catalysed by isopentenyl-diphosphate Delta-isomerase: CUR178_01319 (94168602).

Reaction sequence 4 (genes listed for only part of it)
1. Acetyl-CoA + Oxaloacetate <=> Citrate. Citrate + CoA <=> Acetyl-CoA + H2O + Oxaloacetate (R00351, EC 2.3.3.1). Catalysed by citrate synthase: CUR178_07031 (94174190), CUR178_07032 (94174191).
2. Citrate <=> cis-Aconitate. Citrate <=> cis-Aconitate + H2O (R01325, EC 4.2.1.3). Catalysed by aconitate hydratase: CUR178_07012 (94174171).
3. cis-Aconitate <=> Isocitrate. Isocitrate <=> cis-Aconitate + H2O (R01900, EC 4.2.1.3). Catalysed by aconitate hydratase: CUR178_07012.
4. Isocitrate <=> Glyoxylate. Reaction R00479. No gene is listed for this step.
5. Acetyl-CoA + Glyoxylate => (S)-Malate. Reaction R00472 or R00473 then R10612. No gene is listed for this step.
6. (S)-Malate <=> Oxaloacetate. (S)-Malate + NAD+ <=> Oxaloacetate + NADH + H+ (R00342, EC 1.1.1.37). Catalysed by malate dehydrogenase: CUR178_04668 (94171883); malate dehydrogenase: CUR178_01341 (94168623), CUR178_01342 (94168624), CUR178_01343 (94168625), CUR178_01344 (94168626), CUR178_06437 (94173617).

Reaction sequence 5 (genes listed for only part of it)
1. L-Aspartate <=> 4-Phospho-L-aspartate. Reaction R00480. No gene is listed for this step.
2. 4-Phospho-L-aspartate <=> L-Aspartate 4-semialdehyde. Reaction R02291. No gene is listed for this step.
3. L-Aspartate 4-semialdehyde <=> L-Homoserine. L-Homoserine + NAD+ <=> L-Aspartate 4-semialdehyde + NADH + H+ (R01773, EC 1.1.1.3). Catalysed by homoserine dehydrogenase: CUR178_06559 (94173734). Alternatively: L-Homoserine + NADP+ <=> L-Aspartate 4-semialdehyde + NADPH + H+ (R01775, EC 1.1.1.3). Catalysed by homoserine dehydrogenase: CUR178_06559.
4. L-Homoserine <=> O-Phospho-L-homoserine. ATP + L-Homoserine <=> ADP + O-Phospho-L-homoserine (R01771, EC 2.7.1.39). Catalysed by homoserine kinase: CUR178_03222 (94170468).
5. O-Phospho-L-homoserine <=> L-Threonine. O-Phospho-L-homoserine + H2O <=> L-Threonine + Orthophosphate (R01466, EC 4.2.3.1). Catalysed by threonine synthase: CUR178_04728 (94171942).

Reaction sequence 6 (genes listed for only part of it)
1. Dimethylallyl diphosphate + Isopentenyl diphosphate <=> Geranyl diphosphate. Dimethylallyl diphosphate + Isopentenyl diphosphate <=> Diphosphate + Geranyl diphosphate (R01658, EC 2.5.1.1). Catalysed by farnesyl diphosphate synthase: CUR178_03430 (94170673).
2. Geranyl diphosphate + Isopentenyl diphosphate <=> trans,trans-Farnesyl diphosphate. Geranyl diphosphate + Isopentenyl diphosphate <=> Diphosphate + trans,trans-Farnesyl diphosphate (R02003, EC 2.5.1.10). Catalysed by farnesyl diphosphate synthase: CUR178_03430.
3. trans,trans-Farnesyl diphosphate + Isopentenyl diphosphate <=> Geranylgeranyl diphosphate. Reaction R02061. No gene is listed for this step.

Further reactions
Cycloartenol <=> 24-Methylidenecycloartanol. Cycloartenol + S-Adenosyl-L-methionine <=> 24-Methylidenecycloartanol + S-Adenosyl-L-homocysteine (R07481, EC 2.1.1.41). Catalysed by sterol 24-C-methyltransferase: CUR178_00251.
Obtusifoliol <=> 4alpha-Methyl-5alpha-ergosta-8,14,24(28)-trien-3beta-ol. Obtusifoliol + 3 [Reduced NADPH---hemoprotein reductase] + 3 Oxygen <=> 4alpha-Methyl-5alpha-ergosta-8,14,24(28)-trien-3beta-ol + Formate + 3 [Oxidized NADPH---hemoprotein reductase] + 4 H2O (R05731, EC 1.14.14.154). Catalysed by sterol 14alpha-demethylase: CUR178_06940.
4alpha-Methyl-5alpha-ergosta-8,14,24(28)-trien-3beta-ol <=> 4alpha-Methylfecosterol. 4alpha-Methyl-5alpha-ergosta-8,14,24(28)-trien-3beta-ol + NADPH + H+ <=> 4alpha-Methylfecosterol + NADP+ (R07483, EC 1.3.1.70). Catalysed by Delta14-sterol reductase: CUR178_02364.
Delta7-Avenasterol <=> 5-Dehydroavenasterol. Delta7-Avenasterol + 2 Ferrocytochrome b5 + Oxygen + 2 H+ <=> 5-Dehydroavenasterol + 2 Ferricytochrome b5 + 2 H2O (R07486, EC 1.14.19.20). Catalysed by Delta7-sterol 5-desaturase: CUR178_05547.
3-Oxo-OPC8-CoA <=> OPC6-CoA. OPC6-CoA + Acetyl-CoA <=> CoA + 3-Oxo-OPC8-CoA (R07891, EC 2.3.1.16). Catalysed by acetyl-CoA acyltransferase: CUR178_02725, CUR178_05456.
3-Oxo-OPC6-CoA <=> OPC4-CoA. OPC4-CoA + Acetyl-CoA <=> CoA + 3-Oxo-OPC6-CoA (R07895, EC 2.3.1.16). Catalysed by acetyl-CoA acyltransferase: CUR178_02725, CUR178_05456.
3-Oxo-OPC4-CoA <=> (+)-7-Isojasmonic acid CoA. (+)-7-Isojasmonic acid CoA + Acetyl-CoA <=> CoA + 3-Oxo-OPC4-CoA (R07899, EC 2.3.1.16). Catalysed by acetyl-CoA acyltransferase: CUR178_02725, CUR178_05456.
3-Methyl-2-oxobutanoic acid <=> L-Valine. L-Valine + 2-Oxoglutarate <=> 3-Methyl-2-oxobutanoic acid + L-Glutamate (R01214, EC 2.6.1.42). Catalysed by branched-chain amino acid aminotransferase: CUR178_03684 (94170924).
(S)-3-Methyl-2-oxopentanoic acid <=> L-Isoleucine. L-Isoleucine + 2-Oxoglutarate <=> (S)-3-Methyl-2-oxopentanoic acid + L-Glutamate (R02199, EC 2.6.1.42). Catalysed by branched-chain amino acid aminotransferase: CUR178_03684.
L-Glutamate <=> L-Glutamyl-tRNA(Glu). tRNA(Glu) + L-Glutamate + ATP <=> L-Glutamyl-tRNA(Glu) + Diphosphate + AMP (R05578, EC 6.1.1.17). Catalysed by glutamyl-tRNA synthetase: CUR178_03239 (94170485).
Coproporphyrinogen III <=> Protoporphyrinogen IX. Coproporphyrinogen III + Oxygen <=> Protoporphyrinogen IX + 2 CO2 + 2 H2O (R03220, EC 1.3.3.3). Catalysed by coproporphyrinogen III oxidase: CUR178_07573 (94174724).
Protoporphyrinogen IX <=> Protoporphyrin. Protoporphyrinogen IX + 3 Quinone <=> Protoporphyrin + 3 Hydroquinone (R09489, EC 1.3.5.3). Catalysed by menaquinone-dependent protoporphyrinogen oxidase: CUR178_07574 (94174725).
Protoporphyrin <=> Heme. Protoporphyrin + Fe2+ <=> Heme + 2 H+ (R00310, EC 4.98.1.1). Catalysed by protoporphyrin/coproporphyrin ferrochelatase: CUR178_06134 (94173318).
Glycine <=> L-Serine. 5,10-Methylenetetrahydrofolate + Glycine + H2O <=> Tetrahydrofolate + L-Serine (R00945, EC 2.1.2.1). Catalysed by glycine hydroxymethyltransferase: CUR178_04614 (94171831), CUR178_04824 (94172033).
Glycine <=> Ammonia. Glycine + Tetrahydrofolate + NAD+ <=> 5,10-Methylenetetrahydrofolate + Ammonia + CO2 + NADH + H+ (R01221, EC 1.4.1.27). Catalysed by glycine cleavage system P protein (glycine dehydrogenase): CUR178_03748 (94170987); dihydrolipoyl dehydrogenase: CUR178_02474 (94169740), CUR178_02832 (94170088), CUR178_04241 (94171462); glycine cleavage system T protein (aminomethyltransferase): CUR178_00410 (94167704); glycine cleavage system H protein: CUR178_01257 (94168541).
Riboflavin <=> FMN. ATP + Riboflavin <=> ADP + FMN (R00549, EC 2.7.1.26). Catalysed by riboflavin kinase: CUR178_01087 (94168373).
FMN <=> FAD. ATP + FMN <=> Diphosphate + FAD (R00161, EC 2.7.7.2). Catalysed by FAD synthetase: CUR178_04376 (94171594).
2-Methoxy-6-all-trans-polyprenyl-1,4-benzoquinol <=> 5-Methoxy-2-methyl-3-(all-trans-polyprenyl)benzene-1,4-diol. S-Adenosyl-L-methionine + 2-Methoxy-6-all-trans-polyprenyl-1,4-benzoquinol <=> S-Adenosyl-L-homocysteine + 5-Methoxy-2-methyl-3-(all-trans-polyprenyl)benzene-1,4-diol (R09737, EC 2.1.1.201). Catalysed by 2-methoxy-6-polyprenyl-1,4-benzoquinol methylase: CUR178_00573 (94167864).
D-Fructose 6-phosphate <=> D-Mannose 6-phosphate. D-Mannose 6-phosphate <=> D-Fructose 6-phosphate (R00772, EC 5.3.1.8). Catalysed by mannose-6-phosphate isomerase: CUR178_02280 (94169550).
D-Mannose 6-phosphate <=> D-Mannose 1-phosphate (R01818, EC 5.4.2.8). Catalysed by phosphomannomutase: CUR178_00201 (94167502).
D-Mannose 1-phosphate <=> GDP-mannose. GTP + D-Mannose 1-phosphate <=> Diphosphate + GDP-mannose (R00885, EC 2.7.7.13). Catalysed by mannose-1-phosphate guanylyltransferase: CUR178_05372 (94172574).
L-Methionine <=> S-Adenosyl-L-methionine. Orthophosphate + Diphosphate + S-Adenosyl-L-methionine <=> ATP + L-Methionine + H2O (R00177, EC 2.5.1.6). Catalysed by S-adenosylmethionine synthetase: CUR178_03269 (94170515), CUR178_03271 (94170517).
Ammonia <=> L-Glutamine. ATP + L-Glutamate + Ammonia <=> ADP + Orthophosphate + L-Glutamine (R00253, EC 6.3.1.2). Catalysed by glutamine synthetase: CUR178_07467 (94174619).
Phenylpyruvate <=> L-Phenylalanine. L-Phenylalanine + 2-Oxoglutarate <=> Phenylpyruvate + L-Glutamate (R00694, EC 2.6.1.1, 2.6.1.5). Catalysed by tyrosine aminotransferase: CUR178_00244 (94167545), CUR178_00246 (94167547), CUR178_00247 (94167548); aspartate aminotransferase, cytoplasmic: CUR178_00837 (94168125); aspartate aminotransferase, mitochondrial: CUR178_04879 (94172087).
trans,trans-Farnesyl diphosphate <=> S-Farnesyl protein. trans,trans-Farnesyl diphosphate + Protein-cysteine <=> S-Farnesyl protein + Diphosphate (R09844, EC 2.5.1.58). Catalysed by protein farnesyltransferase subunit beta: CUR178_03900 (94171136); protein farnesyltransferase/geranylgeranyltransferase type-1 subunit alpha: CUR178_04253 (94171474).
S-Farnesyl protein <=> Protein C-terminal S-farnesyl-L-cysteine. S-Farnesyl protein + H2O <=> Protein C-terminal S-farnesyl-L-cysteine + Peptide (R09845, EC 3.4.24.84). Catalysed by STE24 endopeptidase: CUR178_03470 (94170712); intramembrane prenyl-peptidase: CUR178_04045 (94171269).
Protein C-terminal S-farnesyl-L-cysteine <=> Protein C-terminal S-farnesyl-L-cysteine methyl ester. S-Adenosyl-L-methionine + Protein C-terminal S-farnesyl-L-cysteine <=> S-Adenosyl-L-homocysteine + Protein C-terminal S-farnesyl-L-cysteine methyl ester (R04496, EC 2.1.1.100). Catalysed by protein-S-isoprenylcysteine O-methyltransferase: CUR178_01071 (94168357).
Lanosterol <=> 4,4-Dimethyl-5alpha-cholesta-8,14,24-trien-3beta-ol. Lanosterol + 6 Reduced ferredoxin + 6 H+ + 3 Oxygen <=> 4,4-Dimethyl-5alpha-cholesta-8,14,24-trien-3beta-ol + Formate + 6 Oxidized ferredoxin + 4 H2O (R12323, EC 1.14.15.36). Catalysed by sterol 14alpha-demethylase: CUR178_06940.
Acetyl-CoA <=> Malonyl-CoA. ATP + Acetyl-CoA + HCO3- <=> ADP + Orthophosphate + Malonyl-CoA (R00742, EC 6.4.1.2). Catalysed by acetyl-CoA carboxylase / biotin carboxylase 1: CUR178_02870 (94170124).
Acetaldehyde <=> Acetate. Acetaldehyde + NAD+ + H2O <=> Acetate + NADH + H+ (R00710, EC 1.2.1.3). Catalysed by aldehyde dehydrogenase (NAD+): CUR178_05217 (94172421).
Acetate <=> Acetyl-CoA. ATP + Acetate + CoA <=> AMP + Diphosphate + Acetyl-CoA (R00235, EC 6.2.1.1). Catalysed by acetyl-CoA synthetase: CUR178_05424 (94172624), CUR178_05458 (94172657).
Propanoyl-CoA + Acetyl-CoA <=> 2-Methylacetoacetyl-CoA. Propanoyl-CoA + Acetyl-CoA <=> CoA + 2-Methylacetoacetyl-CoA (R00927, EC 2.3.1.16). Catalysed by acetyl-CoA acyltransferase: CUR178_02725, CUR178_05456.
Very-long-chain acyl-CoA + Malonyl-CoA <=> Very-long-chain 3-oxoacyl-CoA. Very-long-chain acyl-CoA + Malonyl-CoA <=> Very-long-chain 3-oxoacyl-CoA + CO2 + CoA (R10825, EC 2.3.1.199). Catalysed by elongation of very long chain fatty acids protein 4: CUR178_02236 (94169507).
Malonyl-CoA <=> Dodecanoyl-[acyl-carrier protein]. Malonyl-CoA + Acetyl-CoA <=> Dodecanoyl-[acyl-carrier protein] (R11671). Catalysed by 3-oxoacyl-[acyl-carrier protein] reductase: CUR178_03729 (94170968).
L-Aspartate <=> Oxaloacetate. L-Aspartate + 2-Oxoglutarate <=> Oxaloacetate + L-Glutamate (R00355, EC 2.6.1.1). Catalysed by aspartate aminotransferase, cytoplasmic: CUR178_00837; aspartate aminotransferase, mitochondrial: CUR178_04879.
Oxaloacetate <=> Phosphoenolpyruvate. ATP + Oxaloacetate <=> ADP + Phosphoenolpyruvate + CO2 (R00341, EC 4.1.1.49). Catalysed by phosphoenolpyruvate carboxykinase (ATP): CUR178_03658 (94170898).
Pyruvate <=> Phosphoenolpyruvate. ATP + Pyruvate <=> ADP + Phosphoenolpyruvate (R00200, EC 2.7.1.40). Catalysed by pyruvate kinase: CUR178_00761 (94168049), CUR178_00762 (94168050), CUR178_08145 (94175286).
Pyruvate <=> Acetyl-CoA. Pyruvate + CoA + NAD+ <=> Acetyl-CoA + CO2 + NADH + H+ (R00209, EC 1.2.1.104). Catalysed by pyruvate dehydrogenase E1 component subunit alpha: CUR178_07096 (94174255); pyruvate dehydrogenase E1 component subunit beta: CUR178_05283 (94172486); dihydrolipoyl dehydrogenase: CUR178_02474, CUR178_02832, CUR178_04241; pyruvate dehydrogenase E2 component (dihydrolipoyllysine-residue acetyltransferase): CUR178_00279 (94167578).
L-Tyrosine <=> 3-(4-Hydroxyphenyl)pyruvate. L-Tyrosine + 2-Oxoglutarate <=> 3-(4-Hydroxyphenyl)pyruvate + L-Glutamate (R00734, EC 2.6.1.1, 2.6.1.5). Catalysed by tyrosine aminotransferase: CUR178_00244, CUR178_00246, CUR178_00247; aspartate aminotransferase, cytoplasmic: CUR178_00837; aspartate aminotransferase, mitochondrial: CUR178_04879.
Menaquinone <=> 2,3-Epoxymenaquinone. 2,3-Epoxymenaquinone + Dithiothreitol <=> Menaquinone + Oxidized dithiothreitol + H2O (R09992, EC 1.17.4.4). Catalysed by vitamin-K-epoxide reductase (warfarin-sensitive): CUR178_03700 (94170940).
Phylloquinone <=> Vitamin K1 epoxide. Phylloquinone + Oxidized dithiothreitol + H2O <=> Vitamin K1 epoxide + Dithiothreitol (R03511, EC 1.17.4.4). Catalysed by vitamin-K-epoxide reductase (warfarin-sensitive): CUR178_03700.
2-Oxoglutarate <=> Succinyl-CoA. 2-Oxoglutarate + CoA + NAD+ <=> Succinyl-CoA + CO2 + NADH + H+ (R08549, EC 1.2.1.105). Catalysed by 2-oxoglutarate dehydrogenase E1 component: CUR178_00372 (94167667), CUR178_03552 (94170794); dihydrolipoyl dehydrogenase: CUR178_02474, CUR178_02832, CUR178_04241; 2-oxoglutarate dehydrogenase E2 component (dihydrolipoamide succinyltransferase): CUR178_04623 (94171840).
L-Glutamate <=> L-Glutamyl 5-phosphate. ATP + L-Glutamate <=> ADP + L-Glutamyl 5-phosphate (R00239, EC 2.7.2.11). Catalysed by glutamate 5-kinase: CUR178_04047 (94171271), CUR178_05950 (94173137).
Heme O <=> Heme A. Heme O + H2O + 2 Acceptor <=> Heme A + 2 Reduced acceptor (R07412, EC 1.17.99.9). Catalysed by heme a synthase: CUR178_04649 (94171865).
3-Phospho-D-glycerate <=> 3-Phospho-D-glyceroyl phosphate. ATP + 3-Phospho-D-glycerate <=> ADP + 3-Phospho-D-glyceroyl phosphate (R01512, EC 2.7.2.3). Catalysed by phosphoglycerate kinase: CUR178_03254 (94170500), CUR178_05780 (94172970), CUR178_05781 (94172971).
3-Phospho-D-glycerate <=> 3-Phosphonooxypyruvate. 3-Phospho-D-glycerate + NAD+ <=> 3-Phosphonooxypyruvate + NADH + H+ (R01513, EC 1.1.1.95). Catalysed by D-3-phosphoglycerate dehydrogenase / 2-oxoglutarate reductase: CUR178_08341 (94175479).
L-Serine <=> Pyruvate. L-Serine <=> Pyruvate + Ammonia (R00220, EC 4.3.1.19). Catalysed by threonine dehydratase: CUR178_08128 (94175271).
L-Serine <=> L-Cysteine. L-Serine + Hydrogen sulfide <=> L-Cysteine + H2O (R00891, EC 4.2.1.22). Catalysed by cystathionine beta-synthase: CUR178_05991 (94173178).
L-Serine <=> L-Cystathionine. L-Serine + L-Homocysteine <=> L-Cystathionine + H2O (R01290, EC 4.2.1.22). Catalysed by cystathionine beta-synthase: CUR178_05991.
L-Cystathionine <=> L-Homocysteine. L-Cystathionine + H2O <=> L-Homocysteine + Ammonia + Pyruvate (R01286, EC 4.4.1.13). Catalysed by kynurenine---oxoglutarate transaminase / cysteine-S-conjugate beta-lyase / glutamine---phenylpyruvate transaminase: CUR178_01894 (94169170); cysteine-S-conjugate beta-lyase: CUR178_04740 (94171953).
L-Homocysteine <=> L-Methionine. 5-Methyltetrahydrofolate + L-Homocysteine <=> Tetrahydrofolate + L-Methionine (R00946, EC 2.1.1.13). Catalysed by 5-methyltetrahydrofolate--homocysteine methyltransferase: CUR178_06539 (94173715).
2-Oxo-5-methylthiopentanoic acid <=> Homomethionine. 2-Oxo-5-methylthiopentanoic acid + L-Amino acid <=> Homomethionine + 2-Oxo acid (R08622, EC 2.6.1.-). Catalysed by branched-chain amino acid aminotransferase: CUR178_03684.
L-Homocysteine <=> L-Methionine. 5-Methyltetrahydropteroyltri-L-glutamate + L-Homocysteine <=> Tetrahydropteroyltri-L-glutamate + L-Methionine (R04405, EC 2.1.1.14). Catalysed by 5-methyltetrahydropteroyltriglutamate--homocysteine methyltransferase: CUR178_02539 (94169805).
L-Homocysteine <=> L-Methionine. S-Methyl-L-methionine + L-Homocysteine <=> 2 L-Methionine (R11063, EC 2.1.1.10). Catalysed by homocysteine S-methyltransferase: CUR178_00673 (94167964).
2-Phospho-D-glycerate <=> Phosphoenolpyruvate. 2-Phospho-D-glycerate <=> Phosphoenolpyruvate + H2O (R00658, EC 4.2.1.11). Catalysed by enolase 1/2/3: CUR178_02514 (94169780), CUR178_04805 (94172014), CUR178_04806 (94172015), CUR178_04807 (94172016), CUR178_04808 (94172017).
2-Phospho-D-glycerate <=> 3-Phospho-D-glycerate (R01518, EC 5.4.2.12). Catalysed by 2,3-bisphosphoglycerate-independent phosphoglycerate mutase: CUR178_00716 (94168005).
L-Proline <=> (S)-1-Pyrroline-5-carboxylate. L-Proline + NAD+ <=> (S)-1-Pyrroline-5-carboxylate + NADH + H+ (R01248, EC 1.5.1.2). Catalysed by pyrroline-5-carboxylate reductase: CUR178_07877 (94175023).
L-Proline <=> (S)-1-Pyrroline-5-carboxylate. L-Proline + NADP+ <=> (S)-1-Pyrroline-5-carboxylate + NADPH + H+ (R01251, EC 1.5.1.2). Catalysed by pyrroline-5-carboxylate reductase: CUR178_07877.
L-Proline <=> (S)-1-Pyrroline-5-carboxylate. L-Proline + Quinone <=> (S)-1-Pyrroline-5-carboxylate + Hydroquinone (R01253, EC 1.5.5.2). Catalysed by proline dehydrogenase: CUR178_03917 (94171153).

This pathway is Biosynthesis of secondary metabolites - Leishmania enriettii.
KEGG pathway lenr01110
Class: Pathway map
